AGORA2 Escherichia coli B354: Pyrimidine catabolism
Organism: Escherichia coli B354
16 reactions and 20 genes.

1. ATP:2-deoxy-5-hydroxymethylcytidine-5-diphosphate phosphotransferase
   2-Deoxy-5-hydroxymethylcytidine-5-diphosphate + ATP <-> 2-Deoxy-5-hydroxymethylcytidine-5-triphosphate + ADP  (cytosol)
   Genes: WP_000963837.1

2. Cytosine Deaminase, EC 3.5.4.1
   cytosine + H2O + H+ -> Ammonium + uracil  (cytosol)
   Genes: ECEG_RS18270 or WP_001308426.1

3. Pyrimidine-Nucleoside Phosphorylase (Uracil), EC 2.4.2.2, 2.4.2.3
   phosphate + Uridine <-> alpha-D-Ribose 1-phosphate + uracil  (cytosol)
   Genes: WP_000045180.1 or ECEG_RS00850

4. dCTP aminohydrolase (dUMP-forming)
   dCTP + 2 H2O -> dUMP + Ammonium + Diphosphate  (cytosol)
   Genes: ECEG_RS0122955 or WP_000553563.1

5. 5-Nucleotidase (dUMP), EC 3.1.3.5, 3.1.3.89
   dUMP + H2O -> Deoxyuridine + phosphate  (cytosol)
   Genes: (ECEG_RS00325 or ECEG_RS17575) or ECEG_RS06300

6. Dihydropyrimidinase (5, 6-Dihydrouracil), EC 3.5.2.2
   5,6-dihydrouracil + H2O -> N-carbamoyl-beta-alaninate + H+  (cytosol)
   Genes: WP_024180342.1 or ECEG_RS21205

7. Dihydropyrimidinase (Dihydrothymine), EC 3.5.2.2
   5,6-dihydrothymine + H2O -> 3-Ureidoisobutyrate + H+  (cytosol)
   Genes: WP_024180342.1 or ECEG_RS21205

8. DUTP Diphosphatase, EC 3.6.1.-, 3.6.1.23, 3.6.1.9
   dUTP + H2O -> dUMP + H+ + Diphosphate  (cytosol)
   Genes: (WP_000976070.1 or ECEG_RS01820) or (WP_000892317.1 or WP_001305111.1 or ECEG_RS04650)

9. 5-Methylcytosine aminohydrolase, EC 3.5.4.1
   5-Methylcytosine + H2O + H+ -> Ammonium + Thymine  (cytosol)
   Genes: WP_001308426.1 or ECEG_RS18270

10. Thymidine Phosphorylase, EC 2.4.2.2, 2.4.2.4
   phosphate + Thymidine <-> 2-Deoxy-D-ribose 1-phosphate + Thymine  (cytosol)
   Genes: ECEG_RS20260 or WP_000477811.1

11. 5-Nucleotidase (UMP), EC 3.1.3.5
   H2O + UMP -> phosphate + Uridine  (cytosol)
   Genes: ECEG_RS00325 or ECEG_RS17575

12. 5-Nucleotidase (dCMP), EC 3.1.3.5, 3.1.3.89
   dCMP + H2O -> Deoxycytidine + phosphate  (cytosol)
   Genes: ECEG_RS17575 or ECEG_RS00325

13. Deoxycytidine Deaminase, EC 3.5.4.5
   Deoxycytidine + H2O + H+ -> Deoxyuridine + Ammonium  (cytosol)
   Genes: (ECEG_RS0122955 or WP_000553563.1) or ECEG_RS17335

14. 5-Nucleotidase (CMP), EC 3.1.3.5, 3.1.3.91
   CMP + H2O -> Cytidine + phosphate  (cytosol)
   Genes: ECEG_RS17575 or ECEG_RS00325

15. Cytidine Deaminase, EC 3.5.4.5
   Cytidine + H2O + H+ -> Ammonium + Uridine  (cytosol)
   Genes: (WP_000553563.1 or ECEG_RS0122955) or ECEG_RS17335

16. 5-Nucleotidase (dTMP), EC 3.1.3.35, 3.1.3.5, 3.1.3.89
   dTMP + H2O -> phosphate + Thymidine  (cytosol)
   Genes: ECEG_RS17575 or ECEG_RS00325

Genes: WP_000963837.1, ECEG_RS18270, WP_001308426.1, WP_000553563.1, ECEG_RS0122955, ECEG_RS17335, WP_024180342.1, ECEG_RS21205, WP_000976070.1, ECEG_RS01820, WP_000892317.1, WP_001305111.1, ECEG_RS04650, ECEG_RS00325, ECEG_RS17575, ECEG_RS06300, WP_000045180.1, ECEG_RS00850, ECEG_RS20260, WP_000477811.1